Reactions with no subsystem in Lactobacillus gasseri 2016 (part 1 of 2)
Subsystem of Lactobacillus gasseri 2016 (Tjmoutinho/Lactobacillus), a genome-scale metabolic model of Lactobacillus gasseri 2016. It holds 245 reactions and 177 genes.

1. N-Acyl-L-aspartate amidohydrolase, EC 3.5.1.15
   H2O + N-Acyl-L-aspartate <-> L-Aspartate + Carboxylic acid  (cytosol)
   Genes: 1346615_._3_._peg_._1761 or 1346615_._3_._peg_._405

2. aminopeptidase, EC 3.4.13.18
   H2O + gly-asp-L <-> Glycine + L-Aspartate  (cytosol)
   Genes: 1346615_._3_._peg_._5 or 1346615_._3_._peg_._52

3. Gly-Phe aminopeptidase, EC 3.4.11.2
   H2O + Gly-Phe <-> Glycine + L-Phenylalanine  (cytosol)
   Genes: 1346615_._3_._peg_._5 or 1346615_._3_._peg_._52

4. aminopeptidase, EC 3.4.13.18
   H2O + L-alanylglycine <-> Glycine + L-Alanine  (cytosol)
   Genes: 1346615_._3_._peg_._5 or 1346615_._3_._peg_._52

5. Gly-Try aminopeptidase, EC 3.4.11.2
   H2O + Gly-Tyr <-> Glycine + L-Tyrosine  (cytosol)
   Genes: 1346615_._3_._peg_._5 or 1346615_._3_._peg_._52

6. aminopeptidase, EC 3.4.13.18
   H2O + Gly-Gln <-> Glycine + L-Glutamine  (cytosol)
   Genes: 1346615_._3_._peg_._5 or 1346615_._3_._peg_._52

7. Gly-Cys aminopeptidase, EC 3.4.11.2
   H2O + Gly-Cys <-> Glycine + L-Cysteine  (cytosol)
   Genes: 1346615_._3_._peg_._5 or 1346615_._3_._peg_._52

8. methionyl aminopeptidase
   H2O + gly-glu-L <-> L-Glutamate + Glycine  (cytosol)
   Genes: 1346615_._3_._peg_._5 or 1346615_._3_._peg_._52

9. 10-Formyltetrahydrofolate:L-glutamate ligase (ADP-forming), EC 6.3.2.12, 6.3.2.17
   ATP + L-Glutamate + 10-Formyltetrahydrofolate -> ADP + Phosphate + H+ + 10-Formyl-THF-L-glutamate  (cytosol)
   Genes: 1346615_._3_._peg_._540 and 1346615_._3_._peg_._540

10. methionyl aminopeptidase
   H2O + ala-L-glu-L <-> L-Glutamate + L-Alanine  (cytosol)
   Genes: 1346615_._3_._peg_._5 or 1346615_._3_._peg_._52

11. 4-Hydroxy-L-glutamate:2-oxoglutarate aminotransferase, EC 2.6.1.23
   2-Oxoglutarate + 4-Hydroxy-L-glutamate <-> L-Glutamate + 4-Hydroxy-2-oxoglutarate  (cytosol)
   Genes: 1346615_._3_._peg_._584

12. ATP:L-glutamate 1-phosphotransferase, EC 2.7.2.13
   ATP + L-Glutamate + H+ <-> ADP + L-Glutamyl 1-phosphate  (cytosol)
   Genes: 1346615_._3_._peg_._628

13. GramPositiveBiomass auto biomass
   41.2914 ATP + 0.00793966 NAD + 0.00793966 NADP + 0.00793966 CoA + 0.00793966 FAD + 0.00793966 Pyridoxal phosphate + 0.00793966 S-Adenosyl-L-methionine + 0.261005 L-Glutamate + 0.00793966 Heme + 0.00793966 Mn2+ + 0.409331 Glycine + 0.00793966 Zn2+ + 0.267561 L-Alanine + 0.0424026 GTP + 0.323695 L-Lysine + 0.148326 L-Aspartate + 0.00793966 GSH + 0.00793966 Sulfate + 0.193398 L-Arginine + 0.0261242 CTP + 0.261005 L-Glutamine + 0.216753 L-Serine + 0.00793966 TPP + 0.00793966 Cu2+ + 0.113498 L-Methionine + 0.0282247 UTP + 0.00793966 Ca2+ + 0.0544956 L-Tryptophan + 0.176189 L-Phenylalanine + 41.257 H+ + 0.11104 L-Tyrosine + 0.056954 L-Cysteine + 0.00793966 Tetrahydrofolate + 0.00793966 Cl- + 0.34746 L-Leucine + 0.0174166 dATP + 0.00793966 Putrescine + 0.0819482 L-Histidine + 0.161028 L-Proline + 0.148326 L-Asparagine + 0.00793966 Co2+ + 0.307716 L-Valine + 0.186842 L-Threonine + 0.00793966 Calomide + 0.00793966 10-Formyltetrahydrofolate + 0.00793966 K+ + 0.00793966 Riboflavin + 0.00946088 dGTP + 0.00793966 Mg + 0.00793966 Spermidine + 0.270429 L-Isoleucine + 0.00793966 5-Methyltetrahydrofolate + 0.00946088 dCTP + 0.0174166 TTP + 0.00793966 Siroheme + 0.00180606 Bactoprenyl diphosphate + 0.00793966 Fe2+ + 0.00793966 fe3 + 0.00180606 tcam + 0.00793966 ACP + 0.00793966 2-Demethylmenaquinone 8 + 0.00793966 Menaquinone 8 + 0.00858713 phosphatidylethanolamine dioctadecanoyl + 0.00858713 Phosphatidylglycerol dioctadecanoyl + 0.00793966 Ubiquinone-8 + 0.00180606 Peptidoglycan polymer (n subunits) + 0.00180606 glycerol teichoic acid (n=45), linked, unsubstituted + 0.00180606 glycerol teichoic acid (n=45), linked, D-ala substituted + 0.00180606 glycerol teichoic acid (n=45), linked, glucose substituted + 0.00858713 Diisoheptadecanoylphosphatidylethanolamine + 0.00858713 Dianteisoheptadecanoylphosphatidylethanolamine + 0.00858713 Diisoheptadecanoylphosphatidylglycerol + 0.00858713 Dianteisoheptadecanoylphosphatidylglycerol + 0.00180606 Stearoyllipoteichoic acid (n=24), linked, unsubstituted + 0.00180606 Isoheptadecanoyllipoteichoic acid (n=24), linked, unsubstituted + 0.00180606 Anteisoheptadecanoyllipoteichoic acid (n=24), linked, unsubstituted + 0.00180606 Stearoyllipoteichoic acid (n=24), linked, glucose substituted + 0.00180606 Isoheptadecanoyllipoteichoic acid (n=24), linked, glucose substituted + 0.00180606 Anteisoheptadecanoyllipoteichoic acid (n=24), linked, glucose substituted + 0.00180606 Stearoyllipoteichoic acid (n=24), linked, N-acetyl-D-glucosamine + 0.00180606 Isoheptadecanoyllipoteichoic acid (n=24), linked, N-acetyl-D-glucosamine + 0.00180606 Anteisoheptadecanoyllipoteichoic acid (n=24), linked, N-acetyl-D-glucosamine + 0.00180606 Stearoyllipoteichoic acid (n=24), linked, D-alanine substituted + 0.00180606 Isoheptadecanoyllipoteichoic acid (n=24), linked, D-alanine substituted + 0.00180606 Anteisoheptadecanoyllipoteichoic acid (n=24), linked, D-alanine substituted + 0.00858713 Stearoylcardiolipin (B. subtilis) + 0.00858713 Isoheptadecanoylcardiolipin (B. subtilis) + 0.00858713 Anteisoheptadecanoylcardiolipin (B. subtilis) + Protein biosynthesis + DNA replication + RNA transcription -> 45.354 H2O + 41.257 ADP + 41.2491 Phosphate + 0.184901 PPi + 0.00793966 Dimethylbenzimidazole + 0.00793966 Cobinamide + Biomass + 0.00793966 apo-ACP + 0.00722423 Peptidoglycan polymer (n-1 subunits)  (cytosol)

14. Peptidoglycan subunit synthesis
   Undecaprenyl-diphospho-N-acetylmuramoyl--N-acetylglucosamine-L-ala-D-glu-meso-2-6-diaminopimeloyl-D-ala-D-ala + Peptidoglycan polymer (n-1 subunits) <-> Bactoprenyl diphosphate + Peptidoglycan polymer (n subunits)  (cytosol)
   Genes: 1346615_._3_._peg_._1067 or 1346615_._3_._peg_._341 or 1346615_._3_._peg_._773

15. Teichoic acid (unsubstituted) export, EC 3.6.3.40
   Prenol-45n teichoic acid + Peptidoglycan polymer (n-1 subunits) -> H+ + Undecaprenylphosphate + glycerol teichoic acid (n=45), linked, unsubstituted  (cytosol)

16. Teichoic acid (glucose substituted) export, EC 3.6.3.40
   Prenol-45n teichoic acid-glucose substituted + Peptidoglycan polymer (n-1 subunits) -> H+ + Undecaprenylphosphate + glycerol teichoic acid (n=45), linked, glucose substituted  (cytosol)

17. Teichoic acid (D-alanine substituted) export, EC 3.6.3.40
   Prenol-45n teichoic acid-alanine substituted + Peptidoglycan polymer (n-1 subunits) -> H+ + Undecaprenylphosphate + glycerol teichoic acid (n=45), linked, D-ala substituted  (cytosol)

18. methionyl aminopeptidase
   H2O + ala-L-Thr-L <-> L-Alanine + L-Threonine  (cytosol)
   Genes: 1346615_._3_._peg_._5 or 1346615_._3_._peg_._52

19. aminopeptidase, EC 3.4.13.18
   H2O + Ala-Gln <-> L-Alanine + L-Glutamine  (cytosol)
   Genes: 1346615_._3_._peg_._5 or 1346615_._3_._peg_._52

20. aminopeptidase, EC 3.4.13.18
   H2O + ala-L-asp-L <-> L-Alanine + L-Aspartate  (cytosol)
   Genes: 1346615_._3_._peg_._5 or 1346615_._3_._peg_._52

21. aminopeptidase, EC 3.4.13.18
   H2O + Ala-His <-> L-Alanine + L-Histidine  (cytosol)
   Genes: 1346615_._3_._peg_._5 or 1346615_._3_._peg_._52

22. methionyl aminopeptidase
   H2O + H+ + met-L-ala-L <-> L-Alanine + L-Methionine  (cytosol)
   Genes: 1346615_._3_._peg_._5 or 1346615_._3_._peg_._52

23. aminopeptidase, EC 3.4.13.18
   H2O + Gly-Met <-> Glycine + L-Methionine  (cytosol)
   Genes: 1346615_._3_._peg_._5 or 1346615_._3_._peg_._52

24. Gly-Leu aminopeptidase, EC 3.4.11.2
   H2O + Gly-Leu <-> Glycine + L-Leucine  (cytosol)
   Genes: 1346615_._3_._peg_._5 or 1346615_._3_._peg_._52

25. Glycodeoxycholate amidohydrolase, EC 3.5.1.24
   H2O + Glycodeoxycholate <-> Glycine + Deoxycholate  (cytosol)
   Genes: 1346615_._3_._peg_._1606

26. methionyl aminopeptidase
   H2O + gly-asn-L <-> Glycine + L-Asparagine  (cytosol)
   Genes: 1346615_._3_._peg_._5 or 1346615_._3_._peg_._52

27. Taurodeoxycholate amidohydrolase, EC 3.5.1.24
   H2O + Taurodeoxycholate <-> Taurine + Deoxycholate  (cytosol)
   Genes: 1346615_._3_._peg_._1606

28. thiazole phosphate synthesis
   ATP + L-Tyrosine + L-Cysteine + 1-deoxy-D-xylulose5-phosphate -> H2O + CO2 + PPi + AMP + L-Alanine + 2 H+ + 4-Methyl-5--2-phosphoethyl-thiazole + 4-Hydroxy-benzylalcohol  (cytosol)
   Genes: 1346615_._3_._peg_._513

29. O-Acylcarnitine acylhydrolase, EC 3.1.1.28
   H2O + O-Acylcarnitine <-> Carboxylic acid + H+ + Carnitine  (cytosol)
   Genes: 1346615_._3_._peg_._671

30. rxn07056, EC 3.5.1.1, 3.5.1.12, 3.5.1.19
   H2O + Amide <-> NH3 + Carboxylic acid  (cytosol)
   Genes: 1346615_._3_._peg_._1487 or 1346615_._3_._peg_._268

31. isohexadecanoyl-lipoteichoic acid synthesis (n=24), linked, unsubstituted, EC 2.7.8.12
   24 CDPglycerol + Diglucosyl-1,2 diisohexadecanoylglycerol <-> 24 CMP + 24 H+ + Isohexadecanoyllipoteichoic acid (n=24), linked, unsubstituted  (cytosol)
   Genes: 1346615_._3_._peg_._1612

32. isohexadecanoyl-lipoteichoic acid synthesis (n=24), unlinked, D-alanine substituted
   24 ATP + 24 D-Alanine + Isohexadecanoyllipoteichoic acid (n=24), linked, unsubstituted -> 24 PPi + 24 AMP + 48 H+ + Isohexadecanoyllipoteichoic acid (n=24), linked, D-alanine substituted  (cytosol)
   Genes: 1346615_._3_._peg_._1345 or 1346615_._3_._peg_._1346

33. isohexadecanoyl-lipoteichoic acid synthesis (n=24), linked, glucose substituted, EC 2.4.1.52
   24 UDP-glucose + Isohexadecanoyllipoteichoic acid (n=24), linked, unsubstituted <-> 24 UDP + Isohexadecanoyllipoteichoic acid (n=24), linked, glucose substituted  (cytosol)
   Genes: 1346615_._3_._peg_._1620

34. DNA replication
   -> DNA replication  (cytosol)
   Genes: (1346615_._3_._peg_._1686 or 1346615_._3_._peg_._189) and 1346615_._3_._peg_._1001 and 1346615_._3_._peg_._1432 and 1346615_._3_._peg_._1433 and 1346615_._3_._peg_._1436 and 1346615_._3_._peg_._1437 and 1346615_._3_._peg_._1439 and 1346615_._3_._peg_._1605 and 1346615_._3_._peg_._195 and 1346615_._3_._peg_._196 and 1346615_._3_._peg_._203 and 1346615_._3_._peg_._226 and 1346615_._3_._peg_._315 and 1346615_._3_._peg_._316 and 1346615_._3_._peg_._494 and 1346615_._3_._peg_._65 and 1346615_._3_._peg_._740 and 1346615_._3_._peg_._86 and 1346615_._3_._peg_._995

35. ATP:D-ribose-5-phosphate 1-phosphotransferase, EC 2.7.1.18
   ATP + H+ + ribose-5-phosphate <-> ADP + Ribose 1,5-bisphosphate  (cytosol)
   Genes: 1346615_._3_._peg_._571

36. isohexadecanoyl-phosphatidate cytidylyltransferase, EC 2.7.7.41
   CTP + 1,2-diisohexadecanoyl-sn-glycerol 3-phosphate <-> PPi + H+ + CDP-1,2-diisohexadecanoylglycerol  (cytosol)
   Genes: 1346615_._3_._peg_._114

37. isohexadecanoyl-CDPdiacylglycerol:sn-glycerol-3-phosphate 3-phosphatidyltransferase, EC 2.7.8.5
   Glycerol-3-phosphate + CDP-1,2-diisohexadecanoylglycerol <-> CMP + Diisohexadecanoylphosphatidylglycerophosphate  (cytosol)
   Genes: 1346615_._3_._peg_._660

38. rxn03463, EC 2.4.99.8
   CMP-N-acetylneuraminate + GT1a <-> CMP + H+ + GQ1  (cytosol)
   Genes: 1346615_._3_._peg_._59

39. Acylneuraminyl hydrolase, EC 3.2.1.18
   Neu5Ac + GT1b <-> H2O + GQ1  (cytosol)
   Genes: 1346615_._3_._peg_._1024

40. ATP:nucleoside-phosphate phosphotransferase, EC 2.7.4.4
   ATP + Nucleoside phosphate <-> ADP + NDP  (cytosol)
   Genes: 1346615_._3_._peg_._63

41. CDP-diacylglycerol synthetase (n-C14:1), EC 2.7.7.41
   CTP + 1,2-ditetradec-7-enoyl-sn-glycerol 3-phosphate <-> PPi + H+ + CDP-1,2-ditetradec-7-enoylglycerol  (cytosol)
   Genes: 1346615_._3_._peg_._114

42. Phosphatidylglycerol synthase (n-C14:1), EC 2.7.8.5
   Glycerol-3-phosphate + CDP-1,2-ditetradec-7-enoylglycerol <-> CMP + Phosphatidylglycerophosphate ditetradec-7-enoyl  (cytosol)
   Genes: 1346615_._3_._peg_._660

43. Glycerophosphodiester phosphodiesterase (Glycerophosphoglycerol), EC 3.1.4.46
   H2O + Glycerophosphoglycerol <-> H+ + Glycerol-3-phosphate + Glycerol  (cytosol)
   Genes: 1346615_._3_._peg_._1069 or 1346615_._3_._peg_._1305

44. isopentadecanoyl-CDPdiacylglycerol:sn-glycerol-3-phosphate 3-phosphatidyltransferase, EC 2.7.8.5
   Glycerol-3-phosphate + CDP-1,2-diisopentadecanoylglycerol <-> CMP + Diisopentadecanoylphosphatidylglycerophosphate  (cytosol)
   Genes: 1346615_._3_._peg_._660

45. anteisopentadecanoyl-CDPdiacylglycerol:sn-glycerol-3-phosphate 3-phosphatidyltransferase, EC 2.7.8.5
   Glycerol-3-phosphate + CDP-1,2-dianteisopentadecanoylglycerol <-> CMP + Dianteisopentadecanoylphosphatidylglycerophosphate  (cytosol)
   Genes: 1346615_._3_._peg_._660

46. Phosphatidylglycerol synthase (n-C16:0), EC 2.7.8.5
   Glycerol-3-phosphate + CDP-1,2-dihexadecanoylglycerol <-> CMP + Phosphatidylglycerophosphate dihexadecanoyl  (cytosol)
   Genes: 1346615_._3_._peg_._660

47. Phosphatidylglycerol synthase (n-C18:1), EC 2.7.8.5
   Glycerol-3-phosphate + CDP-1,2-dioctadec-11-enoylglycerol <-> CMP + Phosphatidylglycerophosphate dioctadec-11-enoyl  (cytosol)
   Genes: 1346615_._3_._peg_._660

48. Phosphatidylglycerol synthase (n-C18:0), EC 2.7.8.5
   Glycerol-3-phosphate + CDP-1,2-dioctadecanoylglycerol <-> CMP + Phosphatidylglycerophosphate dioctadecanoyl  (cytosol)
   Genes: 1346615_._3_._peg_._660

49. anteisoheptadecanoyl-CDPdiacylglycerol:sn-glycerol-3-phosphate 3-phosphatidyltransferase, EC 2.7.8.5
   Glycerol-3-phosphate + CDP-1,2-dianteisoheptadecanoylglycerol <-> CMP + Dianteisoheptadecanoylphosphatidylglycerophosphate  (cytosol)
   Genes: 1346615_._3_._peg_._660

50. anteisoheptadecanoyl-Phosphatidylglycerophosphate phosphohydrolase, EC 3.1.3.27
   H2O + Dianteisoheptadecanoylphosphatidylglycerophosphate -> Phosphate + H+ + Dianteisoheptadecanoylphosphatidylglycerol  (cytosol)

51. anteisoheptadecanoyl-cardiolipin synthase
   2 Dianteisoheptadecanoylphosphatidylglycerol -> Glycerol + Anteisoheptadecanoylcardiolipin (B. subtilis)  (cytosol)

52. Phosphatidylglycerol synthase (n-C14:0), EC 2.7.8.5
   Glycerol-3-phosphate + CDP-1,2-ditetradecanoylglycerol <-> CMP + Phosphatidylglycerophosphate ditetradecanoyl  (cytosol)
   Genes: 1346615_._3_._peg_._660

53. isoheptadecanoyl-CDPdiacylglycerol:sn-glycerol-3-phosphate 3-phosphatidyltransferase, EC 2.7.8.5
   Glycerol-3-phosphate + CDP-1,2-diisoheptadecanoylglycerol <-> CMP + Diisoheptadecanoylphosphatidylglycerophosphate  (cytosol)
   Genes: 1346615_._3_._peg_._660

54. isoheptadecanoyl-Phosphatidylglycerophosphate phosphohydrolase, EC 3.1.3.27
   H2O + Diisoheptadecanoylphosphatidylglycerophosphate -> Phosphate + H+ + Diisoheptadecanoylphosphatidylglycerol  (cytosol)

55. isoheptadecanoyl-cardiolipin synthase
   2 Diisoheptadecanoylphosphatidylglycerol -> Glycerol + Isoheptadecanoylcardiolipin (B. subtilis)  (cytosol)

56. isotetradecanoyl-CDPdiacylglycerol:sn-glycerol-3-phosphate 3-phosphatidyltransferase, EC 2.7.8.5
   Glycerol-3-phosphate + CDP-1,2-diisotetradecanoylglycerol <-> CMP + Diisotetradecanoylphosphatidylglycerophosphate  (cytosol)
   Genes: 1346615_._3_._peg_._660

57. Phosphatidylglycerol synthase (n-C12:0), EC 2.7.8.5
   Glycerol-3-phosphate + CDP-1,2-didodecanoylglycerol <-> CMP + Phosphatidylglycerophosphate didodecanoyl  (cytosol)
   Genes: 1346615_._3_._peg_._660

58. Phosphatidylglycerol synthase (n-C16:1), EC 2.7.8.5
   Glycerol-3-phosphate + CDP-1,2-dihexadec-9-enoylglycerol <-> CMP + Phosphatidylglycerophosphate dihexadec-9-enoyl  (cytosol)
   Genes: 1346615_._3_._peg_._660

59. isoheptadecanoyl-glycerol-3-phosphate O-acyltransferase, EC 2.3.1.15
   Glycerol-3-phosphate + fa11coa -> CoA + 1-isoheptadecanoyl-sn-glycerol 3-phosphate  (cytosol)

60. isoheptadecanoyl-1-acylglycerol-3-phosphate O-acyltransferase, EC 2.3.1.51
   fa11coa + 1-isoheptadecanoyl-sn-glycerol 3-phosphate -> CoA + H+ + 1,2-diisoheptadecanoyl-sn-glycerol 3-phosphate  (cytosol)

61. isoheptadecanoyl-phosphatidate cytidylyltransferase, EC 2.7.7.41
   CTP + 1,2-diisoheptadecanoyl-sn-glycerol 3-phosphate <-> PPi + H+ + CDP-1,2-diisoheptadecanoylglycerol  (cytosol)
   Genes: 1346615_._3_._peg_._114

62. isoheptadecanoyl-CDPdiacylglycerol-serine O-phosphatidyltransferase, EC 2.7.8.8
   L-Serine + CDP-1,2-diisoheptadecanoylglycerol -> CMP + 2 H+ + Diisoheptadecanoylphosphatidylserine  (cytosol)

63. isoheptadecanoyl-phosphatidylserine decarboxylase, EC 4.1.1.65
   2 H+ + Diisoheptadecanoylphosphatidylserine -> CO2 + Diisoheptadecanoylphosphatidylethanolamine  (cytosol)

64. isoheptadecanoyl-Diacylglycerol kinase, EC 2.7.1.107
   ADP + 1,2-diisoheptadecanoyl-sn-glycerol 3-phosphate -> ATP + 1,2-Diisoheptadecanoyl-sn-glycerol  (cytosol)

65. isoheptadecanoyl-UDP-glucosyltransferase (monoglucosyl)
   UDP-glucose + 1,2-Diisoheptadecanoyl-sn-glycerol -> UDP + Monoglucosyl-1,2 diisoheptadecanoylglycerol  (cytosol)

66. isoheptadecanoyl-UDP-glucosyltransferase (diglucosyl)
   UDP-glucose + Monoglucosyl-1,2 diisoheptadecanoylglycerol -> UDP + Diglucosyl-1,2 diisoheptadecanoylglycerol  (cytosol)

67. isoheptadecanoyl-lipoteichoic acid synthesis (n=24), linked, unsubstituted, EC 2.7.8.12
   24 CDPglycerol + Diglucosyl-1,2 diisoheptadecanoylglycerol <-> 24 CMP + 24 H+ + Isoheptadecanoyllipoteichoic acid (n=24), linked, unsubstituted  (cytosol)
   Genes: 1346615_._3_._peg_._1612

68. isoheptadecanoyl-lipoteichoic acid synthesis (n=24), linked, glucose substituted, EC 2.4.1.52
   24 UDP-glucose + Isoheptadecanoyllipoteichoic acid (n=24), linked, unsubstituted <-> 24 UDP + Isoheptadecanoyllipoteichoic acid (n=24), linked, glucose substituted  (cytosol)
   Genes: 1346615_._3_._peg_._1620

69. isoheptadecanoyl-lipoteichoic acid synthesis (n=24), unlinked, D-alanine substituted
   24 ATP + 24 D-Alanine + Isoheptadecanoyllipoteichoic acid (n=24), linked, unsubstituted -> 24 PPi + 24 AMP + 48 H+ + Isoheptadecanoyllipoteichoic acid (n=24), linked, D-alanine substituted  (cytosol)
   Genes: 1346615_._3_._peg_._1345 or 1346615_._3_._peg_._1346

70. isoheptadecanoyl-lipoteichoic acid synthesis (n=24), linked, N-acetylglucosamine substituted, EC 2.7.8.-
   24 UDP-N-acetylglucosamine + Isoheptadecanoyllipoteichoic acid (n=24), linked, unsubstituted -> 24 UDP + Isoheptadecanoyllipoteichoic acid (n=24), linked, N-acetyl-D-glucosamine  (cytosol)

71. anteisoheptadecanoyl-glycerol-3-phosphate O-acyltransferase, EC 2.3.1.15
   Glycerol-3-phosphate + fa12coa -> CoA + 1-anteisoheptadecanoyl-sn-glycerol 3-phosphate  (cytosol)

72. anteisoheptadecanoyl-1-acylglycerol-3-phosphate O-acyltransferase, EC 2.3.1.51
   fa12coa + 1-anteisoheptadecanoyl-sn-glycerol 3-phosphate -> CoA + H+ + 1,2-dianteisoheptadecanoyl-sn-glycerol 3-phosphate  (cytosol)

73. anteisoheptadecanoyl-phosphatidate cytidylyltransferase, EC 2.7.7.41
   CTP + 1,2-dianteisoheptadecanoyl-sn-glycerol 3-phosphate <-> PPi + H+ + CDP-1,2-dianteisoheptadecanoylglycerol  (cytosol)
   Genes: 1346615_._3_._peg_._114

74. anteisoheptadecanoyl-CDPdiacylglycerol-serine O-phosphatidyltransferase, EC 2.7.8.8
   L-Serine + CDP-1,2-dianteisoheptadecanoylglycerol -> CMP + 2 H+ + Dianteisoheptadecanoylphosphatidylserine  (cytosol)

75. anteisoheptadecanoyl-phosphatidylserine decarboxylase, EC 4.1.1.65
   2 H+ + Dianteisoheptadecanoylphosphatidylserine -> CO2 + Dianteisoheptadecanoylphosphatidylethanolamine  (cytosol)

76. anteisoheptadecanoyl-Diacylglycerol kinase, EC 2.7.1.107
   ADP + 1,2-dianteisoheptadecanoyl-sn-glycerol 3-phosphate -> ATP + 1,2-Dianteisoheptadecanoyl-sn-glycerol  (cytosol)

77. anteisoheptadecanoyl-UDP-glucosyltransferase (monoglucosyl)
   UDP-glucose + 1,2-Dianteisoheptadecanoyl-sn-glycerol -> UDP + Monoglucosyl-1,2 dianteisoheptadecanoylglycerol  (cytosol)

78. anteisoheptadecanoyl-UDP-glucosyltransferase (diglucosyl)
   UDP-glucose + Monoglucosyl-1,2 dianteisoheptadecanoylglycerol -> UDP + Diglucosyl-1,2 dianteisoheptadecanoylglycerol  (cytosol)

79. anteisoheptadecanoyl-lipoteichoic acid synthesis (n=24), linked, unsubstituted, EC 2.7.8.12
   24 CDPglycerol + Diglucosyl-1,2 dianteisoheptadecanoylglycerol <-> 24 CMP + 24 H+ + Anteisoheptadecanoyllipoteichoic acid (n=24), linked, unsubstituted  (cytosol)
   Genes: 1346615_._3_._peg_._1612

80. anteisoheptadecanoyl-lipoteichoic acid synthesis (n=24), linked, glucose substituted, EC 2.4.1.52
   24 UDP-glucose + Anteisoheptadecanoyllipoteichoic acid (n=24), linked, unsubstituted <-> 24 UDP + Anteisoheptadecanoyllipoteichoic acid (n=24), linked, glucose substituted  (cytosol)
   Genes: 1346615_._3_._peg_._1620

81. anteisoheptadecanoyl-lipoteichoic acid synthesis (n=24), unlinked, D-alanine substituted
   24 ATP + 24 D-Alanine + Anteisoheptadecanoyllipoteichoic acid (n=24), linked, unsubstituted -> 24 PPi + 24 AMP + 48 H+ + Anteisoheptadecanoyllipoteichoic acid (n=24), linked, D-alanine substituted  (cytosol)
   Genes: 1346615_._3_._peg_._1345 or 1346615_._3_._peg_._1346

82. anteisoheptadecanoyl-lipoteichoic acid synthesis (n=24), linked, N-acetylglucosamine substituted, EC 2.7.8.-
   24 UDP-N-acetylglucosamine + Anteisoheptadecanoyllipoteichoic acid (n=24), linked, unsubstituted -> 24 UDP + Anteisoheptadecanoyllipoteichoic acid (n=24), linked, N-acetyl-D-glucosamine  (cytosol)

83. Lysophospholipase L2 (2-acylglycerophosphotidate, n-C18:0), EC 3.1.1.5
   2 H+ + Glycerol-3-phosphate + ocdca -> H2O + 2-octadecanoyl-sn-glycerol 3-phosphate  (cytosol)

84. Phospholipase A1 (phosphatidate, n-C18:0) (periplasm), EC 3.1.1.32
   H+ + ocdca + 2-octadecanoyl-sn-glycerol 3-phosphate -> H2O + 1,2-dioctadecanoyl-sn-glycerol 3-phosphate  (cytosol)

85. CDP-diacylglycerol synthetase (n-C18:0), EC 2.7.7.41
   CTP + 1,2-dioctadecanoyl-sn-glycerol 3-phosphate <-> PPi + H+ + CDP-1,2-dioctadecanoylglycerol  (cytosol)
   Genes: 1346615_._3_._peg_._114

86. diacylglycerol kinase (n-C18:0), EC 2.7.1.107
   ADP + 1,2-dioctadecanoyl-sn-glycerol 3-phosphate -> ATP + 1,2-Diacyl-sn-glycerol dioctadecanoyl  (cytosol)

87. stearoyl-UDP-glucosyltransferase (monoglucosyl)
   UDP-glucose + 1,2-Diacyl-sn-glycerol dioctadecanoyl -> UDP + Monoglucosyl-1,2 distearoylglycerol  (cytosol)

88. stearoyl-UDP-glucosyltransferase (diglucosyl)
   UDP-glucose + Monoglucosyl-1,2 distearoylglycerol -> UDP + Diglucosyl-1,2 distearoylglycerol  (cytosol)

89. stearoyl-lipoteichoic acid synthesis (n=24), linked, unsubstituted, EC 2.7.8.12
   24 CDPglycerol + Diglucosyl-1,2 distearoylglycerol <-> 24 CMP + 24 H+ + Stearoyllipoteichoic acid (n=24), linked, unsubstituted  (cytosol)
   Genes: 1346615_._3_._peg_._1612

90. stearoyl-lipoteichoic acid synthesis (n=24), linked, glucose substituted, EC 2.4.1.52
   24 UDP-glucose + Stearoyllipoteichoic acid (n=24), linked, unsubstituted <-> 24 UDP + Stearoyllipoteichoic acid (n=24), linked, glucose substituted  (cytosol)
   Genes: 1346615_._3_._peg_._1620

91. stearoyl-lipoteichoic acid synthesis (n=24), unlinked, D-alanine substituted
   24 ATP + 24 D-Alanine + Stearoyllipoteichoic acid (n=24), linked, unsubstituted -> 24 PPi + 24 AMP + 48 H+ + Stearoyllipoteichoic acid (n=24), linked, D-alanine substituted  (cytosol)
   Genes: 1346615_._3_._peg_._1345 or 1346615_._3_._peg_._1346

92. stearoyl-lipoteichoic acid synthesis (n=24), linked, N-acetylglucosamine substituted, EC 2.7.8.-
   24 UDP-N-acetylglucosamine + Stearoyllipoteichoic acid (n=24), linked, unsubstituted -> 24 UDP + Stearoyllipoteichoic acid (n=24), linked, N-acetyl-D-glucosamine  (cytosol)

93. NADH dehydrogenase (menaquinone-8 & 0 protons), EC 1.6.5.3
   NADH + H+ + Menaquinone 8 -> NAD + Menaquinol 8  (cytosol)
   Genes: 1346615_._3_._peg_._390

94. quinone reductase, EC 1.6.5.2, 1.6.5.3
   NADH + H+ + 2-Demethylmenaquinone 8 <-> NAD + 2-Demethylmenaquinol 8  (cytosol)
   Genes: 1346615_._3_._peg_._390

95. rxn02687, EC 1.1.1.379, 1.2.1.-
   NAD + (R)-Mandelate <-> NADH + H+ + Benzoylformate  (cytosol)
   Genes: 1346615_._3_._peg_._396

96. 2-Aryl-2-methylmalonate carboxy-lyase, EC 4.1.1.76
   H+ + 2-Aryl-2-methylmalonate <-> CO2 + 2-Arylpropionate  (cytosol)
   Genes: 1346615_._3_._peg_._876

97. ATP:sedoheptulose 1-phosphotransferase, EC 2.7.1.3
   ATP + Volemulose <-> ADP + Sedoheptulose 1-phosphate  (cytosol)
   Genes: 1346615_._3_._peg_._1208

98. reduced-riboflavin:NAD+ oxidoreductase, EC 1.5.1.30, 1.5.1.41
   NADH + 2 H+ + Riboflavin <-> NAD + Reduced riboflavin  (cytosol)
   Genes: 1346615_._3_._peg_._56

99. NAD kinase (dTTP), EC 2.7.1.23
   NAD + TTP <-> NADP + H+ + dTDP  (cytosol)
   Genes: 1346615_._3_._peg_._675

100. methionyl aminopeptidase
   H2O + gly-pro-L -> Glycine + L-Proline  (cytosol)
   Genes: 1346615_._3_._peg_._5 or 1346615_._3_._peg_._52

101. isotetradecanoyl-phosphatidate cytidylyltransferase, EC 2.7.7.41
   CTP + 1,2-diisotetradecanoyl-sn-glycerol 3-phosphate <-> PPi + H+ + CDP-1,2-diisotetradecanoylglycerol  (cytosol)
   Genes: 1346615_._3_._peg_._114

102. lactate oxidation, EC 1.1.2.3
   L-Lactate + Ubiquinone-8 -> Pyruvate + Ubiquinol-8  (cytosol)
   Genes: 1346615_._3_._peg_._1397 or 1346615_._3_._peg_._156 or 1346615_._3_._peg_._1626 or 1346615_._3_._peg_._897

103. Citramalyl-CoA hydro-lyase, EC 4.2.1.56
   Citramalyl-CoA <-> H2O + Itaconyl-CoA  (cytosol)
   Genes: 1346615_._3_._peg_._261

104. Biuret amidohydrolase, EC 3.5.1.84
   H2O + H+ + Biuret <-> CO2 + NH3 + Urea  (cytosol)
   Genes: 1346615_._3_._peg_._1403 or 1346615_._3_._peg_._504

105. Undecaprenyl-diphospho-N-acetylmuramoyl-(N-acetylglucosamine)-, EC 6.3.1.2
   ATP + NH3 + Undecaprenyl-diphospho-N-acetylmuramoyl-(N-acetylglucosamine)-L-alanyl-D-glutamyl-L-lysyl-D-alanyl-D-alanine -> ADP + Phosphate + H+ + Undecaprenyl-diphospho-N-acetylmuramoyl-(N-acetylglucosamine)-L-alanyl-D-glutaminyl-L-lysyl-D-alanyl-D-alanine  (cytosol)
   Genes: 1346615_._3_._peg_._701

106. guanylate kinase (GMP:dATP)
   H+ + dATP + GMP <-> GDP + dADP  (cytosol)
   Genes: 1346615_._3_._peg_._63

107. rxn03282, EC 1.1.1.1
   NAD + 5beta-Cholestane-3alpha,7alpha,26-triol <-> NADH + H+ + 3alpha,7alpha-Dihydroxy-5beta-cholestan-26-al  (cytosol)
   Genes: 1346615_._3_._peg_._1645

108. Isomaltose 6-alpha-D-glucanohydrolase, EC 3.2.1.10
   H2O + Brachiose -> 2 D-Glucose  (cytosol)
   Genes: 1346615_._3_._peg_._844

109. Maltodextrin glucosidase (maltopentaose)
   H2O + Maltopentaose <-> D-Glucose + Maltotetraose  (cytosol)
   Genes: 1346615_._3_._peg_._844

110. Maltodextrin glucosidase (maltohexaose)
   H2O + Maltohexaose <-> D-Glucose + Maltopentaose  (cytosol)
   Genes: 1346615_._3_._peg_._844

111. Maltodextrin glucosidase (maltotetraose)
   H2O + Maltotetraose <-> D-Glucose + Amylotriose  (cytosol)
   Genes: 1346615_._3_._peg_._844

112. D-glucose aldose-ketose-isomerase, EC 5.3.1.5
   D-Glucose <-> D-Fructose  (cytosol)
   Genes: 1346615_._3_._peg_._577

113. ATP:D-fructose 6-phosphotransferase, EC 2.7.1.1, 2.7.1.4
   ATP + D-Fructose <-> ADP + H+ + D-fructose-6-phosphate  (cytosol)
   Genes: 1346615_._3_._peg_._1445

114. ITP:D-fructose-6-phosphate 1-phosphotransferase, EC 2.7.1.11
   ITP + D-fructose-6-phosphate <-> H+ + IDP + D-fructose-1,6-bisphosphate  (cytosol)
   Genes: 1346615_._3_._peg_._1395 or 1346615_._3_._peg_._1396

115. UTP:D-fructose-6-phosphate 1-phosphotransferase, EC 2.7.1.11
   UTP + D-fructose-6-phosphate <-> UDP + H+ + D-fructose-1,6-bisphosphate  (cytosol)
   Genes: 1346615_._3_._peg_._1395 or 1346615_._3_._peg_._1396

116. ADP:D-fructose-6-phosphate 1-phosphotransferase, EC 2.7.1.146
   ADP + D-fructose-6-phosphate <-> AMP + 2 H+ + D-fructose-1,6-bisphosphate  (cytosol)
   Genes: 1346615_._3_._peg_._1184

117. CTP:D-fructose-6-phosphate 1-phosphotransferase, EC 2.7.1.11
   CTP + D-fructose-6-phosphate <-> H+ + CDP + D-fructose-1,6-bisphosphate  (cytosol)
   Genes: 1346615_._3_._peg_._1395 or 1346615_._3_._peg_._1396

118. D-mannose-6-phosphate aldose-ketose-isomerase, EC 5.3.1.8
   D-mannose-6-phosphate <-> D-fructose-6-phosphate  (cytosol)
   Genes: 1346615_._3_._peg_._583